One subsystem of Phycisphaera-mikurensis (paromita98/RECONSTRUCTION-OF-GENOME-SCALE-METABOLIC-MODEL), a genome-scale metabolic model of Phycisphaera mikurensis: 9 reactions and 7 genes.

1. hydrogen-carbonate:L-glutamine amido-ligase (ADP-forming, carbamate-phosphorylating), EC 6.3.5.5, 2.7.2.9
   H2O + 2 ATP + L-Glutamine + H2CO3 -> 2 H+ + 2 ADP + Phosphate + L-Glutamate + Carbamoylphosphate  (cytosol)
   Genes: NC_017080_1_1314666_1311217 and NC_017080_1_533826_532693

2. Acetyl-CoA:L-glutamate N-acetyltransferase, EC 2.3.1.1
   L-Glutamate + Acetyl-CoA -> H+ + CoA + N-Acetyl-L-glutamate  (cytosol)
   Genes: NC_017080_1_3487621_3488832

3. ATP:N-acetyl-L-glutamate 5-phosphotransferase, EC 2.7.2.8
   ATP + N-Acetyl-L-glutamate <-> ADP + n-acetylglutamyl-phosphate  (cytosol)
   Genes: NC_017080_1_1722850_1723713

4. N-acetyl-L-glutamate-5-semialdehyde:NADP+ 5-oxidoreductase (phosphrylating), EC 1.2.1.38
   Phosphate + NADP + 2-Acetamido-5-oxopentanoate <-> H+ + NADPH + n-acetylglutamyl-phosphate  (cytosol)
   Genes: NC_017080_1_3404109_3405161

5. N2-Acetyl-L-ornithine:L-glutamate N-acetyltransferase, EC 2.3.1.35
   L-Glutamate + N-Acetylornithine -> N-Acetyl-L-glutamate + Ornithine  (cytosol)
   Genes: NC_017080_1_3487621_3488832

6. Carbamoyl-phosphate:L-ornithine carbamoyltransferase, EC 2.1.3.3
   Carbamoylphosphate + Ornithine -> H+ + Phosphate + Citrulline  (cytosol)

7. L-Citrulline:L-aspartate ligase (AMP-forming), EC 6.3.4.5
   ATP + L-Aspartate + Citrulline -> 2 H+ + AMP + PPi + L-Argininosuccinate  (cytosol)
   Genes: NC_017080_1_2066612_2065413

8. 2-(Nomega-L-arginino)succinate arginine-lyase (fumarate-forming), EC 4.3.2.1
   L-Argininosuccinate <-> Fumarate + L-Arginine  (cytosol)
   Genes: NC_017080_1_2027475_2026237

9. rxn07456, EC 6.3.5.5, 2.7.2.9
   NH3 + 2 ATP + H2CO3 -> 2 H+ + 2 ADP + Phosphate + Carbamoylphosphate  (cytosol)
   Genes: NC_017080_1_1314666_1311217 and NC_017080_1_533826_532693

Genes: NC_017080_1_3487621_3488832, NC_017080_1_1314666_1311217, NC_017080_1_533826_532693, NC_017080_1_2027475_2026237, NC_017080_1_2066612_2065413, NC_017080_1_1722850_1723713, NC_017080_1_3404109_3405161

Subsystem: L-arginine biosynthesis II (acetyl cycle)